AGORA2 Escherichia coli P0301867 5: Biotin metabolism
Organism: Escherichia coli P0301867 5
17 reactions and 9 genes.

reaction | equation | compartment | EC | gene rule | PMID
AOXSr: 8-amino-7-oxononanoate synthase | L-alanine + proton + Pimeloyl-CoA <=> 8-Amino-7-oxononanoate + Carbon dioxide + Coenzyme A | cytosol | 2.3.1.47 | - | -
AMAOTr: adenosylmethionine-8-amino-7-oxononanoate transaminase | 8-Amino-7-oxononanoate + S-Adenosyl-L-methionine <=> S-Adenosyl-4-methylthio-2-oxobutanoate + 7,8-Diaminononanoate | cytosol | 2.6.1.62 | 1116069.3.1145.peg | -
DBTS: dethiobiotin synthase | ATP + Carbon dioxide + 7,8-Diaminononanoate => ADP + Dethiobiotin + 3 proton + hydrogenphosphate | cytosol | 6.3.3.3 | 1116069.3.1149.peg or 1116069.3.2079.peg | -
BTS4: Biotin synthase | S-Adenosyl-L-methionine + Dethiobiotin + Sulfur => Biotin + 5-Deoxyadenosine + proton + L-methionine | cytosol | 2.8.1.6 | 1116069.3.1146.peg | -
BSORx: Biotin sulfoxide reductase | d-biotin d-sulfoxide + proton + Nicotinamide adenine dinucleotide - reduced => Biotin + Water + Nicotinamide adenine dinucleotide | cytosol | 1.-.-.- | ECP03018675_RS21360 | -
BSORy: Biotin sulfoxide reductase | d-biotin d-sulfoxide + proton + Nicotinamide adenine dinucleotide phosphate - reduced => Biotin + Water + Nicotinamide adenine dinucleotide phosphate | cytosol | 1.-.-.- | ECP03018675_RS21360 | -
BTNCLi: biotin-carboxyl-carrier-protein:carbon-dioxide ligase (ADP-forming) | Holocarboxylase (biotin covalent bound to Lys residue of apoC) + ATP + Bicarbonate => ADP + Carboxybiotin-carboxyl-carrier protein + proton + hydrogenphosphate | cytosol | - | ECP03018675_RS19765 and ECP03018675_RS23930 and unknown gene and ECP03018675_RS19760 | -
MALCOAMT: Malonyl-CoA methyltransferase BioC | S-Adenosyl-L-methionine + Malonyl-CoA => S-Adenosyl-L-homocysteine + Malonyl-CoA methyl ester | cytosol | 2.1.1.197 | - | -
MALCOACD: Malonyl-CoA condensation catalyzed by FabH | proton + Malonyl-[acyl-carrier protein] + Malonyl-CoA methyl ester => 3-ketoglutaryl-ACP methyl ester + Carbon dioxide + Coenzyme A | cytosol | - | - | -
3OAACPR1: 3-ketoacyl-ACP-reductase (FabG) | 3-ketoglutaryl-ACP methyl ester + proton + Nicotinamide adenine dinucleotide phosphate - reduced => 3-hydroxyglutaryl-ACP methyl ester + Nicotinamide adenine dinucleotide phosphate | cytosol | - | - | -
3HACPR1: 3-hydroxyacyl-ACP-dehydratase (FabZ) | 3-hydroxyglutaryl-ACP methyl ester => Enoylglutaryl-ACP methyl ester + Water | cytosol | - | - | -
EACPR1: Enoyl-ACP-reductase (FabI) | Enoylglutaryl-ACP methyl ester + proton + Nicotinamide adenine dinucleotide phosphate - reduced => Glutaryl-ACP methyl ester + Nicotinamide adenine dinucleotide phosphate | cytosol | - | - | -
GACPCD: Glutaryl-ACP condensation catalyzed by FabB or FabF | Glutaryl-ACP methyl ester + proton + Malonyl-[acyl-carrier protein] => 3-ketopimeloyl-ACP methyl ester + acyl carrier protein + Carbon dioxide | cytosol | - | - | -
3OAACPR2: 3-ketoacyl-ACP-reductase (FabG) | 3-ketopimeloyl-ACP methyl ester + proton + Nicotinamide adenine dinucleotide phosphate - reduced => 3-hydroxypimeloyl-ACP methyl ester + Nicotinamide adenine dinucleotide phosphate | cytosol | - | - | -
3HACPR2: 3-hydroxyacyl-ACP-dehydratase (FabZ) | 3-hydroxypimeloyl-ACP methyl ester => Enoylpimeloyl-ACP methyl ester + Water | cytosol | - | - | -
EACPR2: Enoyl-ACP-reductase (FabI) | Enoylpimeloyl-ACP methyl ester + proton + Nicotinamide adenine dinucleotide phosphate - reduced => Nicotinamide adenine dinucleotide phosphate + Pimeloyl-ACP methyl ester | cytosol | - | - | -
PMACPME: Cleavage of ester from pimeloyl-ACP methyl ester (BioH) | Water + Pimeloyl-ACP methyl ester => proton + methanol + Pimeloyl-ACP | cytosol | 3.1.1.85 | 1116069.3.4102_4.peg | -